RNA polymerase - Bdellovibrio sp. NC01
KEGG pathway bdc03020
Organism: Bdellovibrio sp. NC01 (Prokaryotes > Bacteria > Bdellovibrionota > Bdellovibrio)
Derived from the reference map by orthology, which does not show that the pathway is active here.
Class: Genetic Information Processing > Transcription

Genes
rpoB (DOE51_15100): DNA-directed RNA polymerase subunit beta [K03043; EC 2.7.7.6]
rpoC (DOE51_15095): DNA-directed RNA polymerase subunit beta' [K03046; EC 2.7.7.6]
DOE51_14945: DNA-directed RNA polymerase subunit alpha [K03040; EC 2.7.7.6]
DOE51_07385: DNA-directed RNA polymerase subunit omega [K03060; EC 2.7.7.6]
